Path2Models BMID000000140490: D-Arginine and D-ornithine metabolism
Organism: Rhodospirillum photometricum DSM 122
3 reactions and 1 gene.
The model assigns no subsystems; reactions are grouped by the KEGG pathway of their KEGG reaction, so a group may be only a fragment of its pathway. Arrows are two-way because the pipeline did not curate directions.

1. D-Arginine:2-oxoglutarate aminotransferase (MNXR15203_i), EC 2.6.1.21
   D-argininium(1+) + a 2-oxocarboxylate <=> 5-guanidino-2-oxopentanoate + a D-amino acid  (intracellular)
   Genes: RSPPHO_01216
   KEGG R02924

2. D-Ornithine:2-oxoglutarate aminotransferase (MNXR15056_i), EC 2.6.1.21
   D-ornithinium(1+) + a 2-oxocarboxylate <=> 5-amino-2-oxopentanoic acid zwitterion + a D-amino acid  (intracellular)
   Genes: RSPPHO_01216
   KEGG R02459

3. D-Ornithine:oxygen oxidoreductase (deaminating) (MNXR1771_i), EC 1.4.3.3
   NH4(+) + 5-amino-2-oxopentanoic acid zwitterion + hydrogen peroxide <=> D-ornithinium(1+) + H2O + dioxygen  (intracellular)
   Genes: RSPPHO_01216
   KEGG R02457